AGORA2 Staphylococcus epidermidis VCU117: Reactions with no subsystem
Organism: Staphylococcus epidermidis VCU117
16 reactions and 26 genes.

1. ATP synthase (four protons for one ATP), EC 3.6.3.14
   ADP [cytosol] + 4 H+ [extracellular space] + phosphate [cytosol] => ATP [cytosol] + H2O [cytosol] + 3 H+ [cytosol]
   Genes: SEVCU117_RS01425 and unknown gene and SEVCU117_RS01430 and SEVCU117_RS01435 and (EQW00_RS04205 or SEVCU117_RS01415) and unknown gene and SEVCU117_RS01420 and unknown genes

2. cytochrome oxidase bd (ubiquinol-8: 2 protons), EC 1.10.3.14
   2 H+ [cytosol] + 0.5 O2 [cytosol] + Ubiquinol-8 [cytosol] => H2O [cytosol] + 2 H+ [extracellular space] + Ubiquinone-8 [cytosol]
   Genes: 904335.3.461_19.peg or 904335.3.462.peg

3. Fe2 NAD oxidoreductase
   2 Fe2+ + H+ + NAD+ <=> 2 Fe3+ + NADH  (cytosol)
   Genes: SEVCU117_RS01595

4. bio1
   0.0079397 10-Formyltetrahydrofolate + 0.0079397 2-Demethylmenaquinone 8 + 0.0079397 5-Methyltetrahydrofolate + 0.0079397 acyl carrier protein + 0.0018061 Peptidoglycan polymer (n subunits) + 0.0079397 Adenosylcobalamin + 0.0018061 Anteisoheptadecanoyllipoteichoic acid (n=24), linked, unsubstituted + 0.0018061 Anteisoheptadecanoyllipoteichoic acid (n=24), linked, N-acetyl-D-glucosamine + 0.0018061 Anteisoheptadecanoyllipoteichoic acid (n=24), linked, D-alanine substituted + 0.0018061 Anteisoheptadecanoyllipoteichoic acid (n=24), linked, glucose substituted + 0.26756 L-alanine + 0.0079397 S-Adenosyl-L-methionine + 0.1934 L-arginine + 0.14833 L-asparagine + 0.14833 L-aspartate + 41.2914 ATP + 0.0079397 calcium(2+) + 0.0079397 Chloride + 0.0085871 cardiolipin (tetraoctadecanoyl, n-C18:0) + 0.0085871 cardiolipin (14-methyl-hexadecanoyl, anteiso-C17) + 0.0085871 cardiolipin (15-methyl-hexadecanoyl, iso-C17) + 0.0079397 CoA + 0.0079397 Co2+ + 0.026124 CTP + 0.0079397 Cu2+ + 0.056954 L-cysteine + 0.018277 dATP + 0.0086011 dCTP + 0.0086011 dGTP + DNA replication + 0.018277 dTTP + 0.0079397 FAD + 0.0079397 Fe2+ + 0.0079397 Fe3+ + 0.261 L-glutamine + 0.261 L-glutamate + 0.40933 Glycine + 0.0018061 glycerol teichoic acid (n=45), linked, unsubstituted + 0.0018061 glycerol teichoic acid (n=45), linked, D-ala substituted + 0.0018061 glycerol teichoic acid (n=45), linked, glucose substituted + 0.0079397 Reduced glutathione + 0.042403 GTP + 41.257 H+ + 0.081948 L-histidine + 0.0018061 Isoheptadecanoyllipoteichoic acid (n=24), linked, unsubstituted + 0.0018061 Isoheptadecanoyllipoteichoic acid (n=24), linked, N-acetyl-D-glucosamine + 0.0018061 Isoheptadecanoyllipoteichoic acid (n=24), linked, D-alanine substituted + 0.0018061 Isoheptadecanoyllipoteichoic acid (n=24), linked, glucose substituted + 0.27043 L-isoleucine + 0.0079397 potassium + 0.34746 L-leucine + 0.3237 L-lysine + 0.1135 L-methionine + 0.0079397 magnesium + 0.0079397 Mn2+ + 0.0079397 Menaquinone 8 + 0.0079397 NAD+ + 0.0079397 NADP+ + 0.0085871 phosphatidylethanolamine (dioctadecanoyl, n-C18:0) + 0.0085871 Phosphatidylethanolamine (14-methyl-hexadecanoyl, anteiso-C17) + 0.0085871 Phosphatidylethanolamine (15-methyl-hexadecanoyl, iso-C17) + 0.0085871 Phosphatidylglycerol (dioctadecanoyl, n-C18:0) + 0.0085871 Phosphatidylglycerol (14-methyl-hexadecanoyl, anteiso-C17) + 0.0085871 Phosphatidylglycerol (15-methyl-hexadecanoyl, iso-C17) + 0.17619 L-phenylalanine + 0.0079397 Protoheme + 0.16103 L-proline + Protein biosynthesis + 0.0079397 Putrescine + 0.0079397 Pyridoxal 5-phosphate + 0.0079397 Ubiquinone-8 + 0.0079397 Riboflavin + RNA transcription + 0.21675 L-serine + 0.0079397 Siroheme + 0.0079397 sulfate + 0.0079397 Spermidine + 0.0018061 Stearoyllipoteichoic acid (n=24), linked, unsubstituted + 0.0018061 Stearoyllipoteichoic acid (n=24), linked, N-acetyl-D-glucosamine + 0.0018061 Stearoyllipoteichoic acid (n=24), linked, D-alanine substituted + 0.0018061 Stearoyllipoteichoic acid (n=24), linked, glucose substituted + 0.0018061 minor teichoic acid (acetylgalactosamine glucose phosphate, n=30) + 0.0079397 5,6,7,8-Tetrahydrofolate + 0.0079397 Thiamine diphosphate + 0.18684 L-threonine + 0.054496 L-tryptophan + 0.11104 L-tyrosine + 0.0018061 Undecaprenyl diphosphate + 0.028225 UTP + 0.30772 L-valine + 0.0079397 Zinc => 0.0072242 Peptidoglycan polymer (n-1 subunits) + 41.257 ADP + 0.0079397 apoprotein + Produced biomass + 0.0079397 Cobinamide + 0.0079397 5,6-Dimethylbenzimidazole + 45.354 H2O + 41.2491 phosphate + 0.1849 Diphosphate  (cytosol)

5. flavin reductase (NAD), EC 1.5.1.36, 1.5.1.41
   H+ + NADH + Riboflavin => NAD+ + Reduced riboflavin  (cytosol)
   Genes: SEVCU117_RS08920

6. hydrogenase (ubiquinone-8: 2 protons), EC 1.12.99.6
   Hydrogen [cytosol] + 2 H+ [cytosol] + Ubiquinone-8 [cytosol] => 2 H+ [extracellular space] + Ubiquinol-8 [cytosol]
   Genes: SEVCU117_RS09035 and unknown genes

7. NADH dehydrogenase (ubiquinone-8 ), EC 1.6.5.3
   H+ + NADH + Ubiquinone-8 => NAD+ + Ubiquinol-8  (cytosol)
   Genes: (WP_002485996.1 or SEVCU117_RS10225 or SEVCU117_RS10240 or SEVCU117_RS06945 or WP_002485998.1) or SEVCU117_RS05730

8. NADH dehydrogenase (ubiquinone-8 & 3.5 protons), EC 1.6.5.3
   4.5 H+ [cytosol] + NADH [cytosol] + Ubiquinone-8 [cytosol] => 3.5 H+ [extracellular space] + NAD+ [cytosol] + Ubiquinol-8 [cytosol]
   Genes: SEVCU117_RS02005

9. NADH dehydrogenase (demethylmenaquinone-8 & 2.8 protons), EC 1.6.5.3
   2-Demethylmenaquinone 8 [cytosol] + 3.8 H+ [cytosol] + NADH [cytosol] => 2-Demethylmenaquinol 8 [cytosol] + 2.8 H+ [extracellular space] + NAD+ [cytosol]
   Genes: SEVCU117_RS02005

10. NADH dehydrogenase (demethylmenaquinone-8 & 0 protons), EC 1.6.5.3
   2-Demethylmenaquinone 8 + H+ + NADH => 2-Demethylmenaquinol 8 + NAD+  (cytosol)
   Genes: (WP_002485996.1 or SEVCU117_RS10225 or SEVCU117_RS06945 or SEVCU117_RS10240 or WP_002485998.1) or SEVCU117_RS05730

11. Nitrate reductase (Ubiquinol-8), EC 1.7.99.4
   2 H+ [cytosol] + Nitrate [cytosol] + Ubiquinol-8 [cytosol] => H2O [cytosol] + 2 H+ [extracellular space] + Nitrite [cytosol] + Ubiquinone-8 [cytosol]
   Genes: 904335.3.597_3.peg or 904335.3.598_4.peg or 904335.3.599_2.peg or 904335.3.600_1.peg

12. Cytochrome oxidase, proton pump (Menaquinol), EC 1.10.3.12
   4 H+ [cytosol] + Menaquinol 8 [cytosol] + 0.5 O2 [cytosol] => H2O [cytosol] + 4 H+ [extracellular space] + Menaquinone 8 [cytosol]
   Genes: 904335.3.487_12.peg or 904335.3.488_11.peg or 904335.3.489_9.peg or 904335.3.490_10.peg

13. NADH dehydrogenase (menaquinone-8 & 0 protons), EC 1.6.5.3
   H+ + Menaquinone 8 + NADH => Menaquinol 8 + NAD+  (cytosol)
   Genes: (WP_002485996.1 or SEVCU117_RS10225 or WP_002485998.1 or SEVCU117_RS10240 or SEVCU117_RS06945) or SEVCU117_RS05730

14. cytochrome oxidase bd (menaquinol-8: 2 protons), EC 1.10.3.12
   2 H+ [cytosol] + Menaquinol 8 [cytosol] + 0.5 O2 [cytosol] => H2O [cytosol] + 2 H+ [extracellular space] + Menaquinone 8 [cytosol]
   Genes: 904335.3.461_19.peg or 904335.3.462.peg

15. NADH dehydrogenase (menaquinone-8 & 2 protons), EC 1.6.5.3
   3 H+ [cytosol] + Menaquinone 8 [cytosol] + NADH [cytosol] => 2 H+ [extracellular space] + Menaquinol 8 [cytosol] + NAD+ [cytosol]
   Genes: SEVCU117_RS02005

16. Nitrate reductase (Menaquinol-8), EC 1.7.99.4
   2 H+ [cytosol] + Menaquinol 8 [cytosol] + Nitrate [cytosol] => H2O [cytosol] + 2 H+ [extracellular space] + Menaquinone 8 [cytosol] + Nitrite [cytosol]
   Genes: 904335.3.597_3.peg or 904335.3.598_4.peg or 904335.3.599_2.peg or 904335.3.600_1.peg